Glyoxylate and dicarboxylate metabolism in Campylobacter jejuni 32488
Subsystem of 1338035.3 (emmamglass/PATHGENN), a genome-scale metabolic model of Campylobacter jejuni 32488. It holds 8 reactions and 17 genes.
The model file names no subsystems; reactions are grouped by the subsystem or pathway that their identifiers have in BiGG, VMH, KEGG or MetaCyc, so a group may be only a fragment of its pathway.
Gene identifiers with a prefix, such as cje:Cj1233, appear to be sequence matches in KEGG and can belong to other species.

- 2-Phosphoglycolate + H2O => Glycolate + Phosphate in the cytosol. Phosphoglycolate Phosphatase, Glyoxysomal (EC 3.1.3.18), encoded by cje:Cj1233 or cje:Cj1477c.
- O2 + Glycolate => H2O2 + Glyoxalate in the cytosol. (S)-2-Hydroxy-Acid Oxidase (EC 1.1.3.15), encoded by dhd:Dhaf_0706 or ftq:RO31_1351 or cji:CJSA_1151 or dao:Desac_0637 or cjp:A911_04780.
- NAD + Glycolate <=> NADH + Glyoxalate + H+ in the cytosol. Glycolate dehydrogenase (NAD) (EC 1.1.1.26, 1.1.1.29, 1.1.99.14), encoded by cje:Cj0373.
- Ethylmalonyl-CoA <=> (2R)-ethylmalonyl-CoA in the cytosol. (2S)-ethylmalonyl-CoA epimerase (EC 5.1.99.1), encoded by cjb:BN148_1301.
- H2O + 10-Formyltetrahydrofolate <=> Formate + H+ + Tetrahydrofolate in the cytosol. Formyltetrahydrofolate Hydrolase (EC 3.5.1.10), encoded by cje:Cj0790.
- NAD + Formate => NADH + CO2 in the cytosol. Nad+ Oxidoreductase (EC 1.17.1.9, 1.2.1.2), encoded by cje:Cj1511c or cje:Cj1510c or chyo:CHH_1521 or cje:Cj1509c or ars:ADJ73_15355.
- H2O + NAD + Glycolaldehyde => NADH + 2 H+ + Glycolate in the cytosol. Glycolaldehyde Dehydrogenase (EC 1.2.1.21), encoded by cjz:M635_06805.
- 2 H2O2 => 2 H2O + O2 in the cytosol. CAT (EC 1.11.1.21, 1.11.1.6), encoded by cjy:QZ67_01522.